One subsystem of AGORA2 Edwardsiella tarda DT, a genome-scale metabolic model of Edwardsiella tarda DT, version 2.01: 31 reactions and 41 genes.

- 1-Pyrroline-4-hydroxy-2-carboxylate + H2O + H+ ⇌ 2,5-Dioxopentanoate + Ammonium in the cytosol. 1-Pyrroline-4-hydroxy-2-carboxylate aminohydrolase (decyclizing) (EC 3.5.4.22), encoded by ETDT_RS01620.
- 5-Deoxyadenosine + H2O → 5-deoxyribose + Adenine in the cytosol. 5-deoxyadenosine nuclosidase, no gene assigned.
- N-acetyl-L-glutamate(2-) + ATP → N-acetyl-L-gamma-glutamyl phosphate(3-) + ADP in the cytosol. acetylglutamate kinase (EC 2.7.2.8), encoded by (WP_035603083.1 or ETDT_RS04680) or (WP_035603083.1 or ETDT_RS04680).
- N(2)-acetyl-L-ornithine + 2-Oxoglutarate ⇌ 2-acetamido-5-oxopentanoate + L-glutamate in the cytosol. acetylornithine transaminase (EC 2.6.1.11), encoded by ETDT_RS08205.
- ATP + L-glutamate → ADP + L-Glutamate 5-phosphate in the cytosol. glutamate 5-kinase (EC 2.7.2.11), encoded by (WP_035605526.1 or ETDT_RS11295) or WP_035605480.1.
- L-Glutamate 5-phosphate + H+ + NADPH ⇌ L-Glutamate 5-semialdehyde + NADP+ + phosphate in the cytosol. Glutamate-5-semialdehyde dehydrogenase, reversible (EC 1.2.1.41), encoded by ETDT_RS11290.
- S-Adenosyl-L-methionine + H+ → S-Adenosylmethioninamine + CO2 in the cytosol. Adenosylmethionine Decarboxylase (EC 4.1.1.50), no gene assigned.
- L-arginine + H+ → agmatinium(2+) + CO2 in the cytosol. arginine decarboxylase (EC 4.1.1.19), encoded by ETDT_RS07095 or WP_005296321.1.
- agmatinium(2+) + H2O → Putrescine + Urea in the cytosol. agmatinase (EC 3.5.3.11), encoded by ETDT_RS07100 or WP_035603958.1.
- Putrescine + Spermidine ⇌ trimethylenediaminium + Homospermidine in the cytosol. Spermidine:putrescine 4-aminobutyltransferase, encoded by WP_035602869.1 or ETDT_RS03940.
- 2 Putrescine ⇌ Homospermidine + Ammonium in the cytosol. Putrescine:putrescine 4-aminobutyltransferase (ammonia-forming), encoded by WP_035602869.1 or ETDT_RS03940.
- 4-Guanidinobutanoate + H2O ⇌ 4-Aminobutanoate + Urea in the cytosol. 4-Guanidinobutanoate amidinohydrolase, encoded by ETDT_RS08185 or WP_035604338.1.
- 4-Aminobutanoate + L-arginine ⇌ 4-Guanidinobutanoate + Ornithine in the cytosol. L-Arginine:glycine amidinotransferase, encoded by tal or ETDT_RS15910 or ETDT_RS01200.
- ATP + CO2 + Ammonium → ADP + Carbamoyl phosphate + 2 H+ in the cytosol. Carbamate kinase, encoded by arcC or ETDT_RS13165 or WP_035606270.1.
- N(2)-acetyl-L-ornithine + Carbamoyl phosphate → N-Acetyl-L-citrulline + phosphate in the cytosol. N-acetylornithine carbamoyltransferase (EC 2.1.3.9), encoded by ETDT_RS07110 or WP_035603964.1.
- creatinine + H2O + H+ ⇌ N-Methylhydantoin + Ammonium in the cytosol. Creatinine iminohydrolase, encoded by WP_035606467.1 or (ribA or ETDT_RS05355).
- 2-Oxoglutarate + erythro-4-hydroxy-L-glutamate(1-) → 4-hydroxy-2-oxoglutarate(2-) + L-glutamate in the cytosol. L-Erythro-4-Hydroxyglutamate:2-Oxoglutarate Aminotransferase (EC 2.6.1.1), encoded by K8O98_RS08600 or ETDT_RS05315 or ETDT_RS13320.
- 4-hydroxy-2-oxoglutarate(2-) ⇌ glyoxylate + Pyruvate in the cytosol. 2-dehydro-3-deoxy-phosphogluconate aldolase (EC 4.1.2.14), encoded by (ETDT_RS09990 and ETDT_RS09990) or ETDT_RS09990.
- gamma-glutamyl-gamma-butyraldehyde + H2O + NADP+ ⇌ gamma-glutamyl-gamma aminobutyric acid + 2 H+ + NADPH in the cytosol. gamma-glutamyl-gamma aminobutyric acid dehydrogenase (EC 1.2.1.-), encoded by ETDT_RS04275 or WP_035607608.1 or WP_035602964.1.
- gamma-glutamyl-gamma-butyraldehyde + H2O + NAD+ ⇌ gamma-glutamyl-gamma aminobutyric acid + 2 H+ + NADH in the cytosol. Gamma-glutamyl-gamma aminobutyric acid dehydrogenase, NAD (EC 1.2.1.-), encoded by WP_035602964.1 or ETDT_RS04275 or WP_035607608.1.
- S-Adenosyl-L-methionine + [Myeline basic protein] L-arginine ⇌ S-Adenosyl-L-homocysteine + H+ + [Myeline basic protein] N(omega)-methyl-L-arginine in the cytosol. S-Adenosyl-L-methionine:[myelin-basic-protein]-arginine N-omega methyltransferase, encoded by WP_035604148.1.
- 5-Methylthioadenosine + H2O → 5-Methylthio-D-ribose + Adenine in the cytosol. methylthioadenosine nucleosidase (EC 3.2.2.16), encoded by ETDT_RS10765 and ETDT_RS10765.
- NADP+ + L-proline ⇌ 1-Pyrroline-5-carboxylate + 2 H+ + NADPH in the cytosol. L-ProlineNADP+ 5-oxidoreductase (EC 1.5.1.2), encoded by ETDT_RS04020 or WP_035602894.1.
- NAD+ + L-proline → 1-Pyrroline-5-carboxylate + 2 H+ + NADH in the cytosol. L-ProlineNAD+ 5-Oxidoreductase (EC 1.5.1.2, 1.5.99.8), encoded by WP_035602894.1 or ETDT_RS04020.
- FAD + L-proline → 1-Pyrroline-5-carboxylate + FADH2 + H+ in the cytosol. Proline Dehydrogenase (EC 1.5.-.-, 1.5.99.8), encoded by ETDT_RS00920.
- trans-4-hydroxy-L-proline + FAD ⇌ L-1-Pyrroline-3-hydroxy-5-carboxylate + FADH2 + H+ in the cytosol. Proline dehydrogenase (trans-4-Hydroxy-L-proline) (EC 1.5.99.8), encoded by ETDT_RS00920.
- 2-Oxoglutarate + N2-Succinyl-L-ornithine → L-glutamate + N2-Succinyl-L-glutamate 5-semialdehyde in the cytosol. Succinylornithine transaminase (EC 2.6.1.81), encoded by ETDT_RS08205.
- Glutathionylspermidine + H2O → Reduced glutathione + Spermidine in the cytosol. Glutathionylspermidine amidase (EC 3.5.1.78), encoded by ETDT_RS00405.
- ATP + Reduced glutathione + Spermidine → ADP + Glutathionylspermidine + H+ + phosphate in the cytosol. Glutathionylspermidine synthetase (EC 6.3.1.8), encoded by ETDT_RS00405.
- Acetyl-CoA + Spermidine → N(1)-acetylspermidinium(2+) + CoA + H+ in the cytosol. Spermidine acetyltransferase (EC 2.3.1.57), encoded by ETDT_RS13885.
- Acetyl-CoA + Spermidine → CoA + H+ + N(8)-acetylspermidinium(2+) in the cytosol. Spermidine acetyltransferase (N8) (EC 2.3.1.57, 2.6.1.29), encoded by ETDT_RS13885.

Subsystem: Arginine and proline metabolism